Nitrogen metabolism - Gluconacetobacter diazotrophicus PA1 5 (JGI)
KEGG pathway gdj00910
Organism: Gluconacetobacter diazotrophicus PA1 5 (JGI) (Prokaryotes > Bacteria > Alphaproteobacteria > Gluconacetobacter)
Projected from a reference pathway through KEGG orthologs, so not all of it need apply to this organism.
Class: Metabolism > Energy metabolism

The biological process of the nitrogen cycle is a complex interplay among many microorganisms catalyzing different reactions, where nitrogen is found in various oxidation states ranging from +5 in nitrate to -3 in ammonia. The core nitrogen cycle involves four reduction pathways and two oxidation pathways. Nitrogen fixation is the process of reducing atmospheric molecular nitrogen to ammonia, a biologically useful reduced form incorporated into amino acids and other vital compounds. The ability of fixing atmospheric nitrogen by the nitrogenase enzyme complex is present in restricted prokaryotes (diazotrophs). The other reduction pathways are assimilatory nitrate reduction and dissimilatory nitrate reduction both for conversion to ammonia, and denitrification. Denitrification is a respiration in which nitrate or nitrite is reduced as a terminal electron acceptor under low oxygen or anoxic conditions, producing gaseous nitrogen compounds (N2, NO and N2O) to the atmosphere. The two oxidation pathways are nitrification and anaerobic ammonium oxidation (anammox). Nitrification is the oxidation of ammonia (NH3) with oxygen into nitrite followed by the oxidation of nitrite into nitrate. The first step is performed by ammonia-oxidizing microorganisms (e.g., Nitrosomonas and Nitrosococcus) and the second step by nitrite-oxidizing microorganisms (e.g., Nitrobacter). Anammox is a biochemical process of oxidizing ammonium (NH4+) into dinitrogen gas (N2) using nitrite as an electron acceptor. It occurs in the anammoxosome, a membrane bound compartment inside the cytoplasm, of anammox bacteria (e.g., Planctomycetes).

[Reactions]
  Nitrogen => Ammonia. 16 ATP + Nitrogen + 8 Reduced ferredoxin + 8 H+ + 16 H2O <=> 16 Orthophosphate + 16 ADP + 8 Oxidized ferredoxin + 2 Ammonia + Hydrogen (R05185, EC 1.18.6.1). Catalysed by nitrogenase molybdenum-iron protein alpha chain: Gdia_1569; nitrogenase iron protein NifH: Gdia_1570; nitrogenase molybdenum-iron protein beta chain: Gdia_1568.
  Ammonia => L-Glutamine. ATP + L-Glutamate + Ammonia <=> ADP + Orthophosphate + L-Glutamine (R00253, EC 6.3.1.2). Catalysed by glutamine synthetase: Gdia_1482.
  L-Glutamate <=> Ammonia. L-Glutamate + NADP+ + H2O <=> 2-Oxoglutarate + Ammonia + NADPH + H+ (R00248, EC 1.4.1.13). Catalysed by glutamate synthase (NADPH) large chain: Gdia_0330; glutamate synthase (NADPH) small chain: Gdia_0331.
  L-Glutamine => L-Glutamate. 2 L-Glutamate + NADP+ <=> L-Glutamine + 2-Oxoglutarate + NADPH + H+ (R00114, EC 1.4.1.13). Catalysed by glutamate synthase (NADPH) large chain: Gdia_0330; glutamate synthase (NADPH) small chain: Gdia_0331.
  CO2 => HCO3-. HCO3- + H+ <=> CO2 + H2O (R10092, EC 4.2.1.1). Catalysed by carbonic anhydrase: Gdia_0408.
  Nitrile => Ammonia. Nitrile + 2 H2O <=> Carboxylate + Ammonia (R00540, EC 3.5.5.1). Catalysed by nitrilase: Gdia_2619.

[Compounds on the reference map, across all species]
Oxygen; CO2; Ammonia; L-Glutamate; Formate; L-Glutamine; Nitrite; Carbamoyl phosphate; Hydroxylamine; Nitrate; HCO3-; Formamide; Nitric oxide; Nitrogen; Nitrile; Nitrous oxide; Cyanate; Carbamate; Hydrazine; Nitroalkane

[Modules complete in this genome]
  Nitrogen fixation, nitrogen => ammonia (M00175)

[Related pathways]
  Arginine biosynthesis; Alanine, aspartate and glutamate metabolism; Cyanoamino acid metabolism; Glyoxylate and dicarboxylate metabolism; Methane metabolism; Other carbon fixation pathways
